Lysine biosynthesis in Sinorhizobium meliloti 1021
Subsystem of Sinorhizobium_meliloti_1021 (zoey-rw/soil_microbe_GEMs), a genome-scale metabolic model of Sinorhizobium meliloti 1021. It holds 8 reactions and 7 genes.
The model file names no subsystems; reactions are grouped by the subsystem or pathway that their identifiers have in BiGG, VMH, KEGG or MetaCyc, so a group may be only a fragment of its pathway.

- NADP + tetrahydrodipicolinate <-> NADPH + H+ + Dihydrodipicolinate in the cytoplasm. Dihydrodipicolinate reductase (EC 1.3.1.26), encoded by COBRAProtein1127 [smc02837].
- H2O + Succinyl-CoA + tetrahydrodipicolinate <-> CoA + N-Succinyl-L-2-amino-6-oxopimelate in the cytoplasm. 2 3 4 5-tetrahydropyridine-2-carboxylate N-succinyltransferase (EC 2.3.1.117), encoded by COBRAProtein840 [smc01732].
- L-Glutamate + N-Succinyl-L-2-amino-6-oxopimelate -> 2-Oxoglutarate + N-Succinyl-L-2,6-diaminopimelate in the cytoplasm. N-Succinyl-L-2,6-diaminoheptanedioate:2-ocoglytarate (EC 2.6.1.17), encoded by unknown gene.
- H2O + N-Succinyl-L-2,6-diaminopimelate <-> Succinate + LL-2,6-Diaminopimelate in the cytoplasm. Succinyl-diaminopimelate desuccinylase (EC 3.5.1.18), encoded by COBRAProtein683 [smc01096].
- LL-2,6-Diaminopimelate <-> meso-2,6-Diaminopimelate in the cytoplasm. Diaminopimelate epimerase (EC 5.1.1.7), encoded by COBRAProtein1232 [smc03856].
- H+ + meso-2,6-Diaminopimelate -> CO2 + L-Lysine in the cytoplasm. Diaminopimelate decarboxylase (DAP decarboxylate) (EC 4.1.1.20), encoded by COBRAProtein604 [smc00723].
- ATP + meso-2,6-Diaminopimelate + UDP-N-acetylmuramoyl-L-alanyl-D-glutamate -> ADP + Phosphate + H+ + UDP-N-acetylmuramoyl-L-alanyl-D-gamma-glutamyl-meso-2-6-diaminopimelate in the cytoplasm. UDP-N-acetylmuramoylalanyl-D-glutamate--2 6-diaminopimelate ligase (EC 6.3.2.13), encoded by COBRAProtein876 [smc01861].
- ATP + Ala-Ala + UDP-N-acetylmuramoyl-L-alanyl-D-gamma-glutamyl-meso-2-6-diaminopimelate -> ADP + Phosphate + H+ + UDP-N-acetylmuramoyl-L-alanyl-D-glutamyl-6-carboxy-L-lysyl-D-alanyl- D-alanine in the cytoplasm. UDP-N-acetylmuramoylalanyl-D-glutamyl-2 6-diaminopimelate--D-alanyl-D-alanine ligase (EC 6.3.2.10), encoded by COBRAProtein877 [smc01862].